One subsystem of Path2Models BMID000000142061, a genome-scale metabolic model of Helicobacter pylori (strain Gambia94/24): 2 reactions and 2 genes.
The model assigns no subsystems; reactions are grouped by the KEGG pathway of their KEGG reaction, so a group may be only a fragment of its pathway. Arrows are two-way because the pipeline did not curate directions.

1. ATP:D-glucose 6-phosphotransferase, EC 2.7.1.1, 2.7.1.2
   H(+) + beta-D-glucose 6-phosphate(2-) + ADP ⇌ ATP + D-glucopyranose  (intracellular)
   Genes: HPGAM_05670

2. alpha-D-Glucose 1-phosphate 1,6-phosphomutase, EC 5.4.2.2, 5.4.2.5
   beta-D-glucose 6-phosphate(2-) ⇌ alpha-D-glucose 1-phosphate(2-)  (intracellular)
   Genes: HPGAM_06600

Genes: HPGAM_05670, HPGAM_06600

Subsystem: Streptomycin biosynthesis